alpha-Linolenic acid metabolism in Pasteurella multocida 36950
Subsystem of Path2Models BMID000000140744, a genome-scale metabolic model of Pasteurella multocida 36950. It holds 3 reactions and 3 genes.
The model assigns no subsystems; reactions are grouped by the KEGG pathway of their KEGG reaction, so a group may be only a fragment of its pathway. Arrows are two-way because the pipeline did not curate directions.

reaction | equation | compartment | EC | gene rule | PMID
MNXR48832_i: R07859 | alpha-linolenate + 1-acylglycerophosphocholine ⇌ a 1,2-diacyl-sn-glycero-3-phosphocholine + H2O | intracellular | 3.1.1.4 | Pmu_16780 or MetaCyc_GJSX_1659_MONOMER | -
MNXR60536_i: R07860 | 2-acylglycerophosphocholine + alpha-linolenate ⇌ a 1,2-diacyl-sn-glycero-3-phosphocholine + H2O | intracellular | 3.1.1.32 | Pmu_16780 | -
MNXR60559_i: R07902 | H2O + jasmonoyl-CoA ⇌ H(+) + CoA + (+)-7-iso-jasmonate | intracellular | 3.1.2.20, 3.2.1.- | MetaCyc_GJSX_627_MONOMER | -